fluoroacetate and fluorothreonine biosynthesis in Stanieria cyanosphaera
Subsystem of Stanieria-Cyanosphaera (paromita98/RECONSTRUCTION-OF-GENOME-SCALE-METABOLIC-MODEL), a genome-scale metabolic model of Stanieria cyanosphaera. It holds 11 reactions.

reaction | equation | compartment | EC | gene rule | PMID
Adenosine:phosphate alpha-D-ribosyltransferase | Phosphate + Adenosine <=> Adenine + Ribose 1-phosphate | cytosol | 2.4.2.1 | - | -
Deoxyadenosine:orthophosphate ribosyltransferase | Phosphate + Deoxyadenosine <=> Adenine + deoxyribose-1-phosphate | cytosol | 2.4.2.1 | - | -
Deoxyguanosine:orthophosphate ribosyltransferase | Phosphate + Deoxyguanosine <=> Guanine + deoxyribose-1-phosphate | cytosol | 2.4.2.1 | - | -
guanosine:phosphate alpha-D-ribosyltransferase | Phosphate + Guanosine <=> Ribose 1-phosphate + Guanine | cytosol | 2.4.2.1 | - | -
inosine:phosphate alpha-D-ribosyltransferase | Phosphate + Inosine <=> Ribose 1-phosphate + HYXN | cytosol | 2.4.2.1 | - | -
Deoxyinosine:orthophosphate ribosyltransferase | Phosphate + Deoxyinosine <=> HYXN + deoxyribose-1-phosphate | cytosol | 2.4.2.1 | - | -
deoxyuridine:orthophosphate 2-deoxy-D-ribosyltransferase | Phosphate + Deoxyuridine <=> Uracil + deoxyribose-1-phosphate | cytosol | 2.4.2.1 | - | -
purine-nucleoside:phosphate ribosyltransferase | Phosphate + Nebularine <=> Ribose 1-phosphate + Purine | cytosol | 2.4.2.1 | - | -
N-Ribosylnicotinamide:orthophosphate ribosyltransferase | Phosphate + N-Ribosylnicotinamide => H+ + Ribose 1-phosphate + Nicotinamide | cytosol | 2.4.2.1 | - | -
Nicotinate D-ribonucleoside:orthophosphate ribosyltransferase | Phosphate + Nicotinate D-ribonucleoside => H+ + Ribose 1-phosphate + Niacin | cytosol | 2.4.2.1 | - | -
Xanthosine:orthophosphate ribosyltransferase | Phosphate + Xanthosine => Ribose 1-phosphate + XAN | cytosol | 2.4.2.1 | - | -